pyruvate fermentation to acetate II in Pseudomonas putida KT2440
Subsystem of RA10 (SystemsBioinformatics/pub-data), a genome-scale metabolic model of Pseudomonas putida KT2440. It holds 3 reactions and 4 genes.

1. pyruvate dehydrogenase (PYRUVDEH-RXN)
   coenzyme A + NAD+ + pyruvate => acetyl-CoA + CO2 + NADH  (system)
   Genes: PP_0339 or PP_4187

2. phosphotransacetylase;phosphate acetyltransferase (PHOSACETYLTRANS-RXN), EC 2.3.1.8
   acetyl-CoA + phosphate <=> acetyl phosphate + coenzyme A  (system)
   Genes: PP_0774

3. acetate kinase (ACETATEKIN-RXN), EC 2.7.2.1
   acetate + ATP <=> acetyl phosphate + ADP  (system)
   Genes: PP_1457